One subsystem of Path2Models BMID000000141040, a genome-scale metabolic model of Salinibacter ruber (strain DSM 13855 / M31): 2 reactions and 3 genes.
The model assigns no subsystems; reactions are grouped by the KEGG pathway of their KEGG reaction, so a group may be only a fragment of its pathway. Arrows are two-way because the pipeline did not curate directions.

- 2-oxoglutarate + L-tyrosine zwitterion <-> 3-(4-hydroxyphenyl)pyruvate + L-glutamate in the intracellular. L-tyrosine:2-oxoglutarate aminotransferase (EC 2.6.1.1, 2.6.1.5, 2.6.1.57, 2.6.1.9), encoded by SRU_2128.
- prephenate + NAD(+) <-> NADH(2-) + CO(2) + 3-(4-hydroxyphenyl)pyruvate in the intracellular. Prephenate:NAD+ oxidoreductase(decarboxylating) (EC 1.3.1.12, 1.3.1.43, 1.3.1.52), encoded by SRU_1616 or MetaCyc_GCIK_3223_MONOMER.

Subsystem: Novobiocin biosynthesis